A KEGG organism pathway
Organism: Corynebacterium pseudotuberculosis CIP 52.97 (Prokaryotes > Bacteria > Actinomycetota > Corynebacterium)
Genes are placed on KEGG's reference pathway by orthology. The organism may not use every step.

## Reactions
1D-myo-Inositol 3-phosphate => myo-Inositol. 1D-myo-Inositol 3-phosphate + H2O <=> myo-Inositol + Orthophosphate (R01187, EC 3.1.3.25). Catalysed by myo-inositol-1(or 4)-monophosphatase: CPCIP5297_06270, CPCIP5297_07015.
Inositol 1-phosphate => myo-Inositol. Inositol 1-phosphate + H2O <=> myo-Inositol + Orthophosphate (R01185, EC 3.1.3.25). Catalysed by myo-inositol-1(or 4)-monophosphatase: CPCIP5297_06270, CPCIP5297_07015.
Glycerone phosphate => D-Glyceraldehyde 3-phosphate. D-Glyceraldehyde 3-phosphate <=> Glycerone phosphate (R01015, EC 5.3.1.1). Catalysed by triosephosphate isomerase (TIM): CPCIP5297_05740.
myo-Inositol 4-phosphate => myo-Inositol. myo-Inositol 4-phosphate + H2O <=> myo-Inositol + Orthophosphate (R01186, EC 3.1.3.25). Catalysed by myo-inositol-1(or 4)-monophosphatase: CPCIP5297_06270, CPCIP5297_07015.

The pathway described above: Inositol phosphate metabolism - Corynebacterium pseudotuberculosis CIP 52.97
KEGG pathway coi00562
Class: Metabolism > Carbohydrate metabolism
